NAD metabolism in Prevotella nigrescens ATCC 33563
Subsystem of AGORA 1.03 Prevotella nigrescens ATCC 33563, a genome-scale metabolic model of Prevotella nigrescens ATCC 33563. It holds 20 reactions and 16 genes.

1. L-aspartate oxidase (ASPO1), EC 1.4.3.16, 1.4.3.2
   L-aspartate(1-) + Water + O2 -> Hydrogen peroxide + Ammonium + Oxaloacetate  (cytosol)
   Genes: g.28899.CDS.749

2. L-aspartate oxidase (ASPO5), EC 1.5.99
   L-aspartate(1-) + Fumarate -> proton + Iminoaspartate + Succinate  (cytosol)

3. quinolinate synthase (QULNS), EC 2.5.1.72
   Dihydroxyacetone phosphate + Iminoaspartate -> 2 Water + hydrogenphosphate + quinolinate(2-)  (cytosol)
   Genes: 997352.4.peg.696

4. Nicotinate-Nucleotide Diphosphorylase (Carboxylating) (NNDPR), EC 2.4.2.19
   2 proton + 5-Phospho-alpha-D-ribose 1-diphosphate + quinolinate(2-) -> carbon dioxide + Nicotinate D-ribonucleotide + Diphosphate  (cytosol)
   Genes: 997352.4.peg.695

5. Nicotinate-Nucleotide Adenylyltransferase (NNATr), EC 2.7.7.1, 2.7.7.18
   ATP + proton + Nicotinate D-ribonucleotide -> Deamino-NAD+ + Diphosphate  (cytosol)
   Genes: 997352.4.peg.1671

6. NAD synthase (nh3) (NADS1), EC 6.3.1.5, 6.3.5.1
   ATP + Deamino-NAD+ + Ammonium -> AMP + proton + Nicotinamide adenine dinucleotide + Diphosphate  (cytosol)
   Genes: 997352.4.peg.1998

7. NAD Synthase (Glutamine-Hydrolysing) (NADS2), EC 6.3.5.1
   ATP + Deamino-NAD+ + L-glutamine + Water -> AMP + L-glutamate(1-) + proton + Nicotinamide adenine dinucleotide + Diphosphate  (cytosol)
   Genes: g.28899.CDS.1075

8. Nicotinate-nucleotide dimethylbenzimidazole phosphoribosyltransferase (NNDMBRT), EC 2.4.2.21
   5,6-Dimethylbenzimidazole + Nicotinate D-ribonucleotide -> N1-(5-Phospho-alpha-D-ribosyl)-5,6-dimethylbenzimidazole + proton + Nicotinate  (cytosol)
   Genes: unknown gene

9. NAPRTase (NAPRT), EC 2.4.2.11
   proton + Nicotinate + 5-Phospho-alpha-D-ribose 1-diphosphate -> Nicotinate D-ribonucleotide + Diphosphate  (cytosol)
   Genes: g.28899.CDS.1085

10. Nicotinate D-Ribonucleotide Phosphohydrolase (NT5C), EC 3.1.3.-, 3.1.3.5
   Water + Nicotinate D-ribonucleotide -> Nicotinate D-ribonucleoside + hydrogenphosphate  (cytosol)
   Genes: g.28899.CDS.1215 or g.28899.CDS.1088 or g.28899.CDS.579

11. nucleotide phosphatase (NP1_r), EC 2.4.2.1
   proton + Nicotinate + alpha-D-Ribose 1-phosphate <-> Nicotinate D-ribonucleoside + hydrogenphosphate  (cytosol)
   Genes: g.28899.CDS.2291 or g.28899.CDS.397

12. L-aspartate oxidase (ASPO6), EC 1.4.3.16
   L-aspartate(1-) + O2 -> Hydrogen peroxide + proton + Iminoaspartate  (cytosol)
   Genes: g.28899.CDS.749

13. L-aspartate oxidase (ASPO7)
   L-aspartate(1-) + FMN -> Reduced FMN + proton + Iminoaspartate  (cytosol)
   Genes: 997352.4.peg.697

14. NAD Kinase (NADK), EC 2.7.1.23
   ATP + Nicotinamide adenine dinucleotide -> ADP + proton + Nicotinamide adenine dinucleotide phosphate  (cytosol)
   Genes: g.28899.CDS.1617

15. NAD kinase (dTTP) (NADK2), EC 2.7.1.23
   dTTP + Nicotinamide adenine dinucleotide -> dTDP + proton + Nicotinamide adenine dinucleotide phosphate  (cytosol)
   Genes: g.28899.CDS.1617

16. NAD Nucleosidase (NADN), EC 3.2.2.5, 3.2.2.6, 3.5.1.-
   Water + Nicotinamide adenine dinucleotide -> ADPribose + proton + Nicotinamide  (cytosol)

17. nicotinamidase (NNAM), EC 3.5.1.19
   Water + Nicotinamide -> Nicotinate + Ammonium  (cytosol)

18. Purine-Nucleoside Phosphorylase (PNP), EC 2.4.2, 2.4.2.1
   hydrogenphosphate + N-Ribosylnicotinamide <-> proton + Nicotinamide + alpha-D-Ribose 1-phosphate  (cytosol)
   Genes: g.28899.CDS.2291 or g.28899.CDS.397

19. nicotinamide-nucleotide adenylyltransferase (NMNAT), EC 2.7.7.1, 2.7.7.18
   ATP + proton + NMN -> Nicotinamide adenine dinucleotide + Diphosphate  (cytosol)
   Genes: g.28899.CDS.1849

20. NMN phosphatase (NMNPH)
   ADP + proton + NMN -> ATP + N-Ribosylnicotinamide  (cytosol)
   Genes: g.28899.CDS.1050